119857.297 (emmamglass/Bacterial_Pathogens_GENRE_Database): Amino sugar and nucleotide sugar metabolism
Organism: Francisella tularensis subsp. holarctica
17 reactions and 24 genes.
The model file names no subsystems; reactions are grouped by the subsystem or pathway that their identifiers have in BiGG, VMH, KEGG or MetaCyc, so a group may be only a fragment of its pathway.
Gene identifiers with a prefix, such as fnl:M973_06490, appear to be sequence matches in KEGG and can belong to other species.

- Chitobiose + H2O ⇌ 2 N-Acetyl-beta-D-glucosamine in the cytosol. chitobiose N-acetylglucosaminohydrolase (EC 3.2.1.52), encoded by fnl:M973_06490 or ark:D6B99_12610 or ftw:FTW_0821 or fth:FTH_0545 or frt:F7308_1204.
- H2O ⇌ N-Acetyl-D-glucosaminide in the cytosol. [1,4-(N-Acetyl-beta-D-glucosaminyl)]n glycanohydrolase (EC 3.2.1.14), encoded by fpz:LA55_641 or ftl:FTL_0093 or hal:VNG_0818C or frc:KX01_1037 or fth:FTH_1471 or roc:HF520_08005 or frt:F7308_1710.
- H2O → N-Acetyl-beta-D-glucosamine in the cytosol. [1,4-(N-Acetyl-beta-D-glucosaminyl)]n glycanohydrolase (EC 3.2.1.14), encoded by fpz:LA55_641 or ftl:FTL_0093 or hal:VNG_0818C or frc:KX01_1037 or fth:FTH_1471 or roc:HF520_08005 or frt:F7308_1710.
- NADP + UDP-MurNAc ⇌ UDP-N-acetylglucosamine enolpyruvate + NADPH + H+ in the cytosol. UDP-N-acetylmuramate:NADP+ oxidoreductase (EC 1.1.1.158, 1.3.1.98), encoded by ftl:FTL_0412.
- UDP-MurNAc + NAD ⇌ NADH + H+ + UDP-N-acetylglucosamine enolpyruvate in the cytosol. UDP-N-acetylmuramate:NADP+ oxidoreductase (EC 1.1.1.158, 1.3.1.98), encoded by ftl:FTL_0412.
- CDP-4-dehydro-3,6-dideoxy-D-glucose + H2O + NAD ⇌ CDP-4-dehydro-6-deoxy-D-glucose + NADH + H+ in the cytosol. CDP-4-dehydro-3,6-dideoxy-D-glucose:NAD+ 3-oxydoreductase (EC 1.17.1.1), encoded by afr:AFE_0252.
- H2O + NADP + CDP-4-dehydro-3,6-dideoxy-D-glucose ⇌ NADPH + H+ + CDP-4-dehydro-6-deoxy-D-glucose in the cytosol. CDP-4-dehydro-3,6-dideoxy-D-glucose:NADP+ 3-oxydoreductase (EC 1.17.1.1), encoded by afr:AFE_0252.
- UDP-L-Ara4FN + H+ + Undecaprenylphosphate ⇌ Undecaprenyl phosphate alpha-L-Ara4FN + UDP in the cytosol. Udp-4-Deoxy-4-Formamido-L-Arabinose:Undecaprenyl-Phosphate 4-Deoxy-4-Formamido-L-Arabinosyltransferase (EC 2.4.2.-, 2.7.8.30), encoded by splb:SFPGR_28630 or dbr:Deba_2097.
- 2-acetamido-3-O-[(1R)-1-carboxylatoethyl]-2-deoxy-6-O-phosphonato-beta-D-glucopyranose + H2O ⇌ D-Lactate + N-Acetyl-D-glucosamine 6-phosphate in the cytosol. N-Acetylmuramate 6-Phosphate Hydro-Lyase (N-Acetyl-D-Glucosamine 6-Phosphate Forming) (EC 4.2.1.126), encoded by fth:FTH_0299.
- N-Acetyl-D-glucosamine 6-phosphate + H2O ⇌ D-Glucosamine phosphate + Acetate in the cytosol. N-Acetyl-D-glucosamine-6-phosphate amidohydrolase (EC 3.5.1.25), encoded by ftl:FTL_0786.
- D-Glucosamine phosphate ⇌ D-Glucosamine1-phosphate in the cytosol. Phosphoglucosamine Mutase (EC 5.4.2.10), encoded by ftl:FTL_1781.
- Acetyl-CoA + D-Glucosamine1-phosphate → CoA + H+ + N-Acetyl-D-glucosamine1-phosphate in the cytosol. Glucosamine-1-Phosphate N-Acetyltransferase (EC 2.3.1.157), encoded by fth:FTH_0450.
- N-Acetyl-D-glucosamine1-phosphate + UTP ⇌ PPi + UDP-N-acetylglucosamine in the cytosol. Udp-N-Acetylglucosamine Diphosphorylase (EC 2.7.7.23), encoded by fth:FTH_0450.
- UDP-N-acetylglucosamine ⇌ UDP-N-acetyl-D-galactosamine in the cytosol. UDP-N-acetyl-D-glucosamine 4-epimerase (EC 5.1.3.2, 5.1.3.7), encoded by ftl:FTL_0597.
- H2O + 2 NAD + UDP-N-acetyl-D-galactosamine ⇌ UDP-N-acetyl-D-galactosaminuronic acid + 2 NADH + 3 H+ in the cytosol. rxn04703 (EC 1.1.1.-), encoded by ftl:FTL_0596.
- UDP-N-acetylglucosamine + Phosphoenolpyruvate → UDP-N-acetylglucosamine enolpyruvate + Phosphate in the cytosol. Phosphoenolpyruvate:Udp-N-Acetyl-D-Glucosamine 1-Carboxyvinyl-Transferase (EC 2.5.1.7), encoded by ftl:FTL_0413.
- UDP-N-acetylglucosamine → UDP-2-acetamido-2,6-dideoxy-beta-L-arabino-4-hexulose + H2O in the cytosol. Udp-N-Acetylglucosamine Hydro-Lyase (Inverting; Udp-2-Acetamido-2,6-Dideoxy-Beta-L-Arabino-Hexos-4-Ulose-Forming) (EC 4.2.1.115), encoded by gah:GAH_01467.

Genes: fnl:M973_06490, ark:D6B99_12610, ftw:FTW_0821, fth:FTH_0545, frt:F7308_1204, ftl:FTL_0597, fpz:LA55_641, ftl:FTL_0093, hal:VNG_0818C, frc:KX01_1037, fth:FTH_1471, roc:HF520_08005, frt:F7308_1710, ftl:FTL_0596, ftl:FTL_0786, ftl:FTL_0412, afr:AFE_0252, splb:SFPGR_28630, dbr:Deba_2097, ftl:FTL_1781, ftl:FTL_0413, fth:FTH_0299, gah:GAH_01467, fth:FTH_0450